Path2Models BMID000000141812: Purine metabolism
Organism: Arthromitus sp. (strain SFB-mouse-Japan)
55 reactions and 42 genes.
The model assigns no subsystems; reactions are grouped by the KEGG pathway of their KEGG reaction, so a group may be only a fragment of its pathway. Arrows are two-way because the pipeline did not curate directions.

1. ATP:pyruvate 2-O-phosphotransferase, EC 2.7.1.40
   pyruvate + ATP ⇌ H(+) + ADP + phosphoenolpyruvate  (intracellular)
   Genes: SFBM_0084
   KEGG R00200

2. GTP:pyruvate 2-O-phosphotransferase, EC 2.7.1.40
   H(+) + pyruvate + GTP ⇌ H(+) + GDP(2-) + phosphoenolpyruvate  (intracellular)
   Genes: SFBM_0084
   KEGG R00430

3. 2'-Deoxyguanosine 5'-diphosphate:oxidized-thioredoxin 2'-oxidoreductase, EC 1.17.4.1
   thioredoxin + GDP(2-) ⇌ thioredoxin disulfide + H2O + dGDP  (intracellular)
   Genes: SFBM_1205
   KEGG R02019

4. ATP:dGMP phosphotransferase, EC 2.7.4.12, 2.7.4.8
   dGDP + ADP ⇌ ATP + dGMP(2-)  (intracellular)
   Genes: SFBM_0596
   KEGG R02090

5. 2'-Deoxyguanosine 5'-triphosphate diphosphohydrolase, EC 3.5.4.25, 3.6.1.-, 3.6.1.19, 3.6.1.23, 3.6.1.55, 3.6.1.56
   H2O + dGTP(3-) ⇌ H(+) + diphosphate(3-) + dGMP(2-)  (intracellular)
   Genes: SFBM_0394
   KEGG R01855

6. ATP diphosphate-lyase (cyclizing; 3',5'-cyclic-AMP-forming), EC 4.6.1.1
   ATP ⇌ diphosphate(3-) + 3',5'-cyclic AMP(1-)  (intracellular)
   Genes: SFBM_0358
   KEGG R00089

7. ATP:polynucleotide adenylyltransferase, EC 2.7.7.19, 2.7.7.48, 2.7.7.6
   ATP + A 3'-phosphopolynucleotide ⇌ diphosphate(3-) + A 3'-phosphopolynucleotide  (intracellular)
   Genes: SFBM_0597 or SFBM_1369 or SFBM_1402 or SFBM_1403
   KEGG R00435

8. polyribonucleotide:phosphate adenylyltransferase, EC 2.7.7.8
   A 3'-phosphopolynucleotide + phosphate ⇌ A 3'-phosphopolynucleotide + ADP  (intracellular)
   Genes: SFBM_0736
   KEGG R00437

9. polyribonucleotide:phosphate guanylyltransferase, EC 2.7.7.8
   A 3'-phosphopolynucleotide + phosphate ⇌ GDP(2-) + A 3'-phosphopolynucleotide  (intracellular)
   Genes: SFBM_0736
   KEGG R00439

10. GTP:RNA guanylyltransferase (DNA-directed), EC 2.7.7.48, 2.7.7.6
   A 3'-phosphopolynucleotide + GTP ⇌ diphosphate(3-) + A 3'-phosphopolynucleotide  (intracellular)
   Genes: SFBM_0597 or SFBM_1369 or SFBM_1402 or SFBM_1403
   KEGG R00441

11. Deoxyadenosine 5'-triphosphate:DNA deoxynucleotidyltransferase (DNA-directed), EC 2.7.7.7
   diphosphate(3-) + DNA ⇌ dATP + DNA  (intracellular)
   Genes: SFBM_0002 or SFBM_0032 or SFBM_0082 or SFBM_0266 or SFBM_0726 or SFBM_0947 or SFBM_1423
   KEGG R00375

12. dATP:pyruvate 2-O-phosphotransferase, EC 2.7.1.40
   pyruvate + dATP ⇌ H(+) + dADP + phosphoenolpyruvate  (intracellular)
   Genes: SFBM_0084
   KEGG R01138

13. 2'-Deoxyadenosine 5'-diphosphate:oxidized-thioredoxin 2'-oxidoreductase, EC 1.17.4.1
   thioredoxin + ADP ⇌ thioredoxin disulfide + H2O + dADP  (intracellular)
   Genes: SFBM_1205
   KEGG R02017

14. ATP:dAMP phosphotransferase, EC 2.7.4.11, 2.7.4.3
   dADP + ADP ⇌ ATP + dAMP  (intracellular)
   Genes: SFBM_1375
   KEGG R01547

15. ATP:dADP phosphotransferase, EC 2.7.4.6
   ATP + dADP ⇌ dATP + ADP  (intracellular)
   Genes: SFBM_0084
   KEGG R01137

16. dGTP:pyruvate 2-O-phosphotransferase, EC 2.7.1.40
   pyruvate + dGTP(3-) ⇌ H(+) + dGDP + phosphoenolpyruvate  (intracellular)
   Genes: SFBM_0084
   KEGG R01858

17. ATP:dGDP phosphotransferase, EC 2.7.4.6
   H(+) + ATP + dGDP ⇌ dGTP(3-) + ADP  (intracellular)
   Genes: SFBM_0084
   KEGG R01857

18. Deoxyguanosine 5'-triphosphate:DNA deoxynucleotidyltransferase (DNA-directed), EC 2.7.7.7
   diphosphate(3-) + DNA ⇌ dGTP(3-) + DNA  (intracellular)
   Genes: SFBM_0002 or SFBM_0032 or SFBM_0082 or SFBM_0266 or SFBM_0726 or SFBM_0947 or SFBM_1423
   KEGG R00376

19. AMP:diphosphate phospho-D-ribosyltransferase, EC 2.4.2.7, 2.4.2.8
   adenine + 5-phosphoribosyl diphosphate ⇌ diphosphate(3-) + AMP  (intracellular)
   Genes: SFBM_0859
   KEGG R00190

20. Xanthosine-5'-phosphate:ammonia ligase (AMP-forming), EC 6.3.4.1, 6.3.5.2
   2 H(+) + diphosphate(3-) + GMP(3-) + AMP ⇌ NH4(+) + 5'-xanthylate(2-) + ATP  (intracellular)
   Genes: SFBM_0640
   KEGG R01230

21. Adenine aminohydrolase, EC 3.5.4.2
   H(+) + adenine + H2O ⇌ NH4(+) + hypoxanthine  (intracellular)
   Genes: SFBM_1247
   KEGG R01244

22. Deoxyinosine:orthophosphate ribosyltransferase, EC 2.4.2.1, 2.4.2.4
   hypoxanthine + 2-deoxy-alpha-D-ribose 1-phosphate(2-) ⇌ phosphate + 2'-deoxyinosine  (intracellular)
   Genes: SFBM_0363
   KEGG R02748

23. IMP:diphosphate phospho-D-ribosyltransferase, EC 2.4.2.8
   hypoxanthine + 5-phosphoribosyl diphosphate ⇌ diphosphate(3-) + IMP(2-)  (intracellular)
   Genes: SFBM_1435
   KEGG R01132

24. IMP:L-aspartate ligase (GDP-forming), EC 6.3.4.4
   H(+) + IMP(2-) + L-aspartate(1-) + GTP ⇌ 2 H(+) + GDP(2-) + N(6)-(1,2-dicarboxylatoethyl)-AMP(4-) + phosphate  (intracellular)
   Genes: SFBM_1119
   KEGG R01135

25. N6-(1,2-dicarboxyethyl)AMP AMP-lyase (fumarate-forming), EC 4.3.2.2
   AMP + fumarate(2-) ⇌ N(6)-(1,2-dicarboxylatoethyl)-AMP(4-)  (intracellular)
   Genes: SFBM_1117
   KEGG R01083

26. ATP:GMP phosphotransferase, EC 2.7.4.8
   H(+) + GMP(3-) + ATP ⇌ GDP(2-) + ADP  (intracellular)
   Genes: SFBM_0596
   KEGG R00332

27. ATP:GDP phosphotransferase, EC 2.7.4.6, 2.7.4.8
   H(+) + GTP + ADP ⇌ ATP + GDP(2-)  (intracellular)
   Genes: SFBM_0084
   KEGG R00330

28. IMP:NAD+ oxidoreductase, EC 1.1.1.205
   H(+) + NADH(2-) + 5'-xanthylate(2-) ⇌ IMP(2-) + H2O + NAD(+)  (intracellular)
   Genes: SFBM_0638
   KEGG R01130

29. Inosine 5'-triphosphate pyrophosphohydrolase, EC 3.6.1.-, 3.6.1.19, 3.6.1.8
   H2O + ITP(3-) ⇌ H(+) + diphosphate(3-) + IMP(2-)  (intracellular)
   Genes: SFBM_0394
   KEGG R00720

30. 5'-Inosinate phosphoribohydrolase, EC 3.2.2.12
   hypoxanthine + D-ribose 5-phosphate ⇌ IMP(2-) + H2O  (intracellular)
   Genes: SFBM_1435
   KEGG R01128

31. Xanthosine-5'-phosphate:L-glutamine amido-ligase (AMP-forming), EC 6.3.4.1, 6.3.5.2
   H2O + 5'-xanthylate(2-) + ATP + L-glutamine zwitterion ⇌ 2 H(+) + diphosphate(3-) + GMP(3-) + AMP + L-glutamate  (intracellular)
   Genes: SFBM_0640
   KEGG R01231

32. GMP:diphosphate 5-phospho-alpha-D-ribosyltransferase, EC 2.4.2.22, 2.4.2.7, 2.4.2.8
   guanine + 5-phosphoribosyl diphosphate ⇌ diphosphate(3-) + GMP(3-)  (intracellular)
   Genes: SFBM_1435 or SFBM_0859
   KEGG R01229

33. GTP diphosphohydrolase (diphosphate-forming), EC 3.5.4.25, 3.6.1.19, 3.6.1.55, 3.6.1.8, 3.6.1.9
   H2O + GTP ⇌ H(+) + diphosphate(3-) + GMP(3-)  (intracellular)
   Genes: SFBM_0394
   KEGG R00426

34. XMP:pyrophosphate phosphoribosyltransferase, EC 2.4.2.22, 2.4.2.8
   9H-xanthine + 5-phosphoribosyl diphosphate ⇌ diphosphate(3-) + 5'-xanthylate(2-)  (intracellular)
   Genes: SFBM_1435
   KEGG R02142

35. XTP pyrophosphohydrolase, EC 3.6.1.-, 3.6.1.19
   H(+) + diphosphate(3-) + 5'-xanthylate(2-) ⇌ XTP(3-) + H2O  (intracellular)
   Genes: SFBM_0394
   KEGG R02720

36. 2'-Deoxyinosine-5'-triphosphate pyrophosphohydrolase, EC 3.6.1.-, 3.6.1.19
   dITP + H2O ⇌ H(+) + diphosphate(3-) + dIMP  (intracellular)
   Genes: SFBM_0394
   KEGG R03531

37. GTP diphosphate-lyase (cyclizing; 3',5'-cyclic-GMP-forming), EC 4.6.1.1, 4.6.1.2
   diphosphate(3-) + 3',5'-cyclic GMP(1-) ⇌ GTP  (intracellular)
   Genes: SFBM_0358
   KEGG R00434

38. 1-(5'-Phosphoribosyl)-5-amino-4-imidazolecarboxamide:pyrophosphate phosphoribosyltransferase, EC 2.4.2.7
   5-phosphoribosyl diphosphate + 5-amino-4-imidazolecarboxyamide ⇌ diphosphate(3-) + 5-amino-1-(5-phospho-D-ribosyl)imidazole-4-carboxamide(2-)  (intracellular)
   Genes: SFBM_0859
   KEGG R04378

39. 1-(5'-Phosphoribosyl)-5-amino-4-(N-succinocarboxamide)-imidazole AMP-lyase, EC 4.3.2.2
   (2S)-2-[5-amino-1-(5-O-phosphonato-beta-D-ribosyl)imidazole-4-carboxamido]succinate ⇌ 5-amino-1-(5-phospho-D-ribosyl)imidazole-4-carboxamide(2-) + fumarate(2-)  (intracellular)
   Genes: SFBM_1117
   KEGG R04559

40. inosine:phosphate alpha-D-ribosyltransferase, EC 2.4.2.1, 2.4.2.15, 2.4.2.44
   hypoxanthine + alpha-D-ribose 1-phosphate(2-) ⇌ inosine + phosphate  (intracellular)
   Genes: SFBM_0363
   KEGG R01863

41. ATP:D-ribose-5-phosphate diphosphotransferase, EC 2.7.6.1
   H(+) + AMP + 5-phosphoribosyl diphosphate ⇌ ATP + D-ribose 5-phosphate  (intracellular)
   Genes: SFBM_1453
   KEGG R01049

42. D-Ribose 1,5-phosphomutase, EC 5.4.2.2, 5.4.2.7
   alpha-D-ribose 1-phosphate(2-) ⇌ D-ribose 5-phosphate  (intracellular)
   Genes: SFBM_1126 or SFBM_0925
   KEGG R01057

43. ADP-ribose ribophosphohydrolase, EC 3.6.1.-, 3.6.1.13, 3.6.1.21, 3.6.1.53
   H2O + ADP-D-ribose ⇌ 2 H(+) + AMP + D-ribose 5-phosphate  (intracellular)
   Genes: SFBM_1128
   KEGG R01054

44. ATP:AMP phosphotransferase, EC 2.7.4.3
   AMP + ATP ⇌ 2 ADP  (intracellular)
   Genes: SFBM_1375
   KEGG R00127

45. Adenosine:phosphate alpha-D-ribosyltransferase, EC 2.4.2.1, 2.4.2.28
   adenosine + phosphate ⇌ adenine + alpha-D-ribose 1-phosphate(2-)  (intracellular)
   Genes: SFBM_0363
   KEGG R01561

46. Deoxyadenosine:orthophosphate ribosyltransferase, EC 2.4.2.1, 2.4.2.4
   adenine + 2-deoxy-alpha-D-ribose 1-phosphate(2-) ⇌ 2'-deoxyadenosine + phosphate  (intracellular)
   Genes: SFBM_0363
   KEGG R02557

47. Adenosine ribohydrolase, EC 3.2.2.1, 3.2.2.7, 3.2.2.8
   H2O + adenosine ⇌ adenine + beta-D-ribose  (intracellular)
   Genes: SFBM_0363
   KEGG R01245

48. Xanthosine:orthophosphate ribosyltransferase, EC 2.4.2.-, 2.4.2.1
   9H-xanthine + alpha-D-ribose 1-phosphate(2-) ⇌ xanthosine + phosphate  (intracellular)
   Genes: SFBM_0363
   KEGG R02297

49. guanosine:phosphate alpha-D-ribosyltransferase, EC 2.4.2.1, 2.4.2.15
   guanine + alpha-D-ribose 1-phosphate(2-) ⇌ guanosine + phosphate  (intracellular)
   Genes: SFBM_0363
   KEGG R02147

50. Deoxyguanosine:orthophosphate ribosyltransferase, EC 2.4.2.1, 2.4.2.4
   guanine + 2-deoxy-alpha-D-ribose 1-phosphate(2-) ⇌ 2'-deoxyguanosine + phosphate  (intracellular)
   Genes: SFBM_0363
   KEGG R01969

51. ATP:GTP 3'-diphosphotransferase, EC 2.7.6.5
   H(+) + AMP + guanosine 3'-diphosphate 5'-triphosphate ⇌ ATP + GTP  (intracellular)
   Genes: SFBM_0858 or SFBM_1337
   KEGG R00429

52. 2',3'-Cyclic GMP 3'-nucleotidohydrolase, EC 3.1.4.16
   H2O + 2',3'-cyclic GMP ⇌ H(+) + 3'-GMP  (intracellular)
   Genes: SFBM_0647
   KEGG R05135

53. 2',3'-Cyclic AMP 3'-nucleotidohydrolase, EC 3.1.4.16
   H2O + 2',3'-cyclic AMP ⇌ H(+) + 3'-AMP  (intracellular)
   Genes: SFBM_0647
   KEGG R03537

54. ATP phosphohydrolase, EC 3.6.3.6
   H2O + ATP ⇌ H(+) + ADP + phosphate  (intracellular)
   Genes: SFBM_0316 or SFBM_0317 or SFBM_0318 or SFBM_0319 or SFBM_0320 or SFBM_0321 or SFBM_0322 or SFBM_0323 or SFBM_0324
   KEGG R00086

55. ATP:ADP phosphatransferase, EC 2.4.2.12, 2.7.4.6, 3.6.4.10
   ATP + ADP ⇌ ATP + ADP  (intracellular)
   Genes: SFBM_0084
   KEGG R00124